AGORA2 Escherichia coli BCE007 MS 11: Fatty acid oxidation
Organism: Escherichia coli BCE007 MS 11
21 reactions and 22 genes.

1. acetyl-CoA C-acyltransferase (butanoyl-CoA) (r) (ACACT2r), EC 2.3.1.16
   Acetyl-CoA + Butanoyl-CoA <=> 3-Oxohexanoyl-CoA + CoA  (cytosol)
   Genes: (WP_000531952.1 or ECBCE007MS11_RS12495 or ECBCE007MS11_RS13080 or WP_000438725.1 or ECBCE007MS11_RS04755) or (ECBCE007MS11_RS09920 or WP_000656030.1 or ECBCE007MS11_RS12495 or ECBCE007MS11_RS04755 or ECBCE007MS11_RS13080 or WP_000786547.1)

2. acetyl-CoA C-acyltransferase (hexanoyl-CoA) (r) (ACACT3r), EC 2.3.1.16
   Acetyl-CoA + Hexanoyl-CoA (n-C6:0CoA) <=> 3-Oxooctanoyl-CoA + CoA  (cytosol)
   Genes: WP_000438725.1 or ECBCE007MS11_RS13080 or ECBCE007MS11_RS04755 or ECBCE007MS11_RS12495 or WP_000531952.1

3. acetyl-CoA C-acyltransferase (octanoyl-CoA) (r) (ACACT4r), EC 2.3.1.16
   Acetyl-CoA + Octanoyl-CoA (n-C8:0CoA) <=> 3-Oxodecanoyl-CoA + CoA  (cytosol)
   Genes: ECBCE007MS11_RS04755 or WP_000438725.1 or ECBCE007MS11_RS13080 or ECBCE007MS11_RS12495 or WP_000531952.1

4. acetyl-CoA C-acyltransferase (decanoyl-CoA) (r) (ACACT5r), EC 2.3.1.16
   Acetyl-CoA + Decanoyl-CoA (n-C10:0CoA) <=> 3-Oxododecanoyl-CoA + CoA  (cytosol)
   Genes: ECBCE007MS11_RS12495 or WP_000531952.1 or WP_000438725.1 or ECBCE007MS11_RS13080 or ECBCE007MS11_RS04755

5. acetyl-CoA C-acyltransferase (dodecanoyl-CoA) (r) (ACACT6r), EC 2.3.1.16
   Acetyl-CoA + Dodecanoyl-CoA (n-C12:0CoA) <=> 3-Oxotetradecanoyl-CoA + CoA  (cytosol)
   Genes: ECBCE007MS11_RS12495 or WP_000531952.1 or WP_000438725.1 or ECBCE007MS11_RS13080 or ECBCE007MS11_RS04755

6. acetyl-CoA C-acyltransferase (tetradecanoyl-CoA) (r) (ACACT7r), EC 2.3.1.16
   Acetyl-CoA + Tetradecanoyl-CoA (n-C14:0CoA) <=> 3-oxopalmitoyl-CoA(4-) + CoA  (cytosol)
   Genes: ECBCE007MS11_RS12495 or WP_000531952.1 or ECBCE007MS11_RS04755 or WP_000438725.1 or ECBCE007MS11_RS13080

7. O-Acylcarnitine acylhydrolase (ACAH)
   H2O + O-Acylcarnitine <=> R total + L-Carnitine + H+  (cytosol)
   Genes: ECBCE007MS11_RS20000 or WP_000815435.1

8. crotonobetainyl-CoA: carnitine CoA transferase (CRNCBCT), EC 2.8.3.21
   L-Carnitine + crotonobetainyl-CoA <=> L-Carnitinyl-CoA + crotonobetaine  (cytosol)
   Genes: ECBCE007MS11_RS24120

9. Butyrobetainyl-CoA conversion to crotonobetainyl-CoA (BBTCOAOX)
   gamma-butyrobetainyl-CoA + NAD+ <=> crotonobetainyl-CoA + H+ + NADH  (cytosol)

10. Acylcoa Hydrolase, Cis, Cis-11, 14-Eicosadienoyl Coenzyme A (CE4843HYDc)
   cis,cis-11,14-eicosadienoyl-CoA + H2O => CoA + Cis,Cis-11,14-Eicosadienoic Acid + H+  (cytosol)
   Genes: ECBCE007MS11_RS13425 or ECBCE007MS11_RS22400

11. (13Z,16Z)-Docosadi-13,16-enoyl-CoA hydrolase (DCOAH)
   (13Z,16Z)-Docosadi-13,16-enoyl-CoA + H2O <=> CoA + 13,16-Docosadienoic acid + 2 H+  (cytosol)
   Genes: ECBCE007MS11_RS13425 or ECBCE007MS11_RS22400

12. fatty-acyl-ACP hydrolase (FA80ACPHi), EC 3.1.2.21
   H2O + Octanoyl-ACP (n-C8:0ACP) => acyl carrier protein + H+ + octanoate (n-C8:0)  (cytosol)
   Genes: ECBCE007MS11_RS22400 or ECBCE007MS11_RS13425

13. Acetyl Coenzyme A Acp Transacylase (ACOATA), EC 2.3.1.38
   acyl carrier protein + Acetyl-CoA <=> Acetyl-ACP + CoA  (cytosol)
   Genes: ECBCE007MS11_RS18340 and ECBCE007MS11_RS18320

14. fatty-acyl-ACP hydrolase (FAACPH)
   Decanoyl-ACP (n-C10:0ACP) + H2O <=> acyl carrier protein + caprate + H+  (cytosol)
   Genes: ECBCE007MS11_RS22400 or ECBCE007MS11_RS13425

15. Malonyl Coenzyme A-Acp Transacylase (MCOATA), EC 2.3.1.85
   acyl carrier protein + Malonyl-CoA <=> CoA + Malonyl-[acyl-carrier protein]  (cytosol)
   Genes: ECBCE007MS11_RS18335

16. (3S)-3-Hydroxyacyl-CoA:NAD+ oxidoreductase (HACLCOAOR)
   (S)-3-Hydroxyacyl-CoA + NAD+ <=> 3-Oxoacyl-CoA + H+ + NADH  (cytosol)
   Genes: ECBCE007MS11_RS04750 or ECBCE007MS11_RS12500

17. Palmitoyl Coenzyme A Hydrolase (HMR_0366), EC 3.1.2.2
   clupanodonyl CoA + H2O => clupanodonic acid + CoA + H+  (cytosol)
   Genes: ECBCE007MS11_RS13425 or ECBCE007MS11_RS22400

18. Palmitoyl Coenzyme A Hydrolase (HMR_0382), EC 3.1.2.2
   11Z,14Z,17Z-Eicosatrienoyl Coenzyme A + H2O => 11,14,17-Eicosatrienoic acid + CoA + H+  (cytosol)
   Genes: ECBCE007MS11_RS22400 or ECBCE007MS11_RS13425

19. Palmitoyl Coenzyme A Hydrolase (HMR_0414), EC 3.1.2.2
   adrenyl coenzyme A + H2O => adrenic acid + CoA + H+  (cytosol)
   Genes: ECBCE007MS11_RS22400 or ECBCE007MS11_RS13425

20. Palmitoyl-CoA:retinol O-acyltransferase (PCOAAT)
   O2 + Palmitoyl-CoA (n-C16:0CoA) + All-trans-Retinol => Retinyl Palmitate + CoA + H2O  (cytosol)
   Genes: ECBCE007MS11_RS12705 or WP_000086722.1 or WP_000582970.1

21. (5-Glutamyl)-Peptide:Amino-Acid 5-Glutamyltransferase Arachidonic Acid Metabolism (r0641), EC 3.4.19.14
   H2O + leukotriene C4(2-) <=> L-glutamate + Leukotriene D4  (cytosol)
   Genes: WP_000513775.1